A KEGG organism pathway
Organism: Rhodococcoides fascians PBTS 2 (Prokaryotes > Bacteria > Actinomycetota > Rhodococcoides)
Genes are placed on KEGG's reference pathway by orthology. The organism may not use every step.

[Reaction sequence 1]
1. beta-D-Glucose 6-phosphate => D-Glucono-1,5-lactone 6-phosphate. beta-D-Glucose 6-phosphate + NADP+ <=> D-Glucono-1,5-lactone 6-phosphate + NADPH + H+ (R02736, EC 1.1.1.363, 1.1.1.49). Catalysed by glucose-6-phosphate 1-dehydrogenase: zwf (A3Q41_00647), zwf1 (A3Q41_03718), zwf2 (A3Q41_03923). Alternatively: beta-D-Glucose 6-phosphate + NAD+ <=> D-Glucono-1,5-lactone 6-phosphate + NADH + H+ (R10907, EC 1.1.1.363). Catalysed by glucose-6-phosphate 1-dehydrogenase: zwf, zwf1, zwf2.
2. D-Glucono-1,5-lactone 6-phosphate => 6-Phospho-D-gluconate. D-Glucono-1,5-lactone 6-phosphate + H2O <=> 6-Phospho-D-gluconate (R02035, EC 3.1.1.31). Catalysed by 6-phosphogluconolactonase: pgl (A3Q41_03921).
3. 6-Phospho-D-gluconate => D-Ribulose 5-phosphate. 6-Phospho-D-gluconate + NADP+ <=> D-Ribulose 5-phosphate + CO2 + NADPH + H+ (R01528, EC 1.1.1.44). Catalysed by 6-phosphogluconate dehydrogenase: gntZ (A3Q41_01543), gndA (A3Q41_04078). Alternatively: 6-Phospho-D-gluconate + NAD+ <=> D-Ribulose 5-phosphate + CO2 + NADH + H+ (R10221, EC 1.1.1.343). Catalysed by 6-phosphogluconate dehydrogenase: gntZ, gndA.
4. D-Ribulose 5-phosphate <=> D-Xylulose 5-phosphate (R01529, EC 5.1.3.1). Catalysed by ribulose-phosphate 3-epimerase: rpe (A3Q41_03906).
5. From the product of step 3: D-Ribulose 5-phosphate <=> D-Ribose 5-phosphate. D-Ribose 5-phosphate <=> D-Ribulose 5-phosphate (R01056, EC 5.3.1.6). Catalysed by ribose 5-phosphate isomerase B: rpiB (A3Q41_04538).
6. D-Ribose 5-phosphate + D-Xylulose 5-phosphate <=> Sedoheptulose 7-phosphate + D-Glyceraldehyde 3-phosphate. Sedoheptulose 7-phosphate + D-Glyceraldehyde 3-phosphate <=> D-Ribose 5-phosphate + D-Xylulose 5-phosphate (R01641, EC 2.2.1.1). Catalysed by transketolase: fas2 (A3Q41_01644), tkt (A3Q41_03925).
7. Sedoheptulose 7-phosphate + D-Glyceraldehyde 3-phosphate <=> D-Erythrose 4-phosphate + D-Fructose 6-phosphate (R08575, EC 2.2.1.2). Catalysed by transaldolase: tal (A3Q41_03924).
8. D-Erythrose 4-phosphate + D-Xylulose 5-phosphate <=> D-Fructose 6-phosphate + D-Glyceraldehyde 3-phosphate. D-Fructose 6-phosphate + D-Glyceraldehyde 3-phosphate <=> D-Erythrose 4-phosphate + D-Xylulose 5-phosphate (R01067, EC 2.2.1.1). Catalysed by transketolase: fas2, tkt.
9. D-Fructose 6-phosphate <=> alpha-D-Glucose 6-phosphate. alpha-D-Glucose 6-phosphate <=> D-Fructose 6-phosphate (R13199, EC 5.3.1.9). Catalysed by glucose-6-phosphate isomerase: pgi (A3Q41_02738).
10. alpha-D-Glucose 6-phosphate <=> beta-D-Glucose 6-phosphate (R02739, EC 5.3.1.9). Catalysed by glucose-6-phosphate isomerase: pgi.

[Reaction sequence 2]
1. alpha-D-Glucose => alpha-D-Glucose 6-phosphate. ATP + alpha-D-Glucose <=> ADP + alpha-D-Glucose 6-phosphate (R01786, EC 2.7.1.2). Catalysed by glucokinase: nanK_1 (A3Q41_01956), glkA (A3Q41_04324). Alternatively: Polyphosphate + alpha-D-Glucose <=> Polyphosphate + alpha-D-Glucose 6-phosphate (R02189, EC 2.7.1.63). Catalysed by polyphosphate glucokinase: ppgK (A3Q41_03790).
2. alpha-D-Glucose 6-phosphate <=> D-Fructose 6-phosphate. Reaction R13199 (pgi), as in step 9 of reaction sequence 1.
3. D-Fructose 6-phosphate => D-Fructose 1,6-bisphosphate. ATP + D-Fructose 6-phosphate <=> ADP + D-Fructose 1,6-bisphosphate (R00756, EC 2.7.1.11). Catalysed by ATP-dependent phosphofructokinase / diphosphate-dependent phosphofructokinase: pfkA (A3Q41_03529).
4. D-Fructose 1,6-bisphosphate <=> Glycerone phosphate + D-Glyceraldehyde 3-phosphate (R01068, EC 4.1.2.13). Catalysed by fructose-bisphosphate aldolase, class II: fba_1 (A3Q41_00784), fba_2 (A3Q41_02438).
5. Glycerone phosphate <=> D-Glyceraldehyde 3-phosphate. D-Glyceraldehyde 3-phosphate <=> Glycerone phosphate (R01015, EC 5.3.1.1). Catalysed by triosephosphate isomerase (TIM): tpiA (A3Q41_03918).
6. D-Glyceraldehyde 3-phosphate <=> 3-Phospho-D-glyceroyl phosphate. D-Glyceraldehyde 3-phosphate + Orthophosphate + NAD+ <=> 3-Phospho-D-glyceroyl phosphate + NADH + H+ (R01061, EC 1.2.1.12). Catalysed by glyceraldehyde 3-phosphate dehydrogenase (phosphorylating): gapA (A3Q41_03916).
7. 3-Phospho-D-glyceroyl phosphate <=> 3-Phospho-D-glycerate. ATP + 3-Phospho-D-glycerate <=> ADP + 3-Phospho-D-glyceroyl phosphate (R01512, EC 2.7.2.3). Catalysed by phosphoglycerate kinase: pgk (A3Q41_03917).
8. 3-Phospho-D-glycerate <=> 2-Phospho-D-glycerate. 2-Phospho-D-glycerate <=> 3-Phospho-D-glycerate (R01518, EC 5.4.2.11). Catalysed by 2,3-bisphosphoglycerate-dependent phosphoglycerate mutase: gpmA (A3Q41_00567).
9. 2-Phospho-D-glycerate <=> Phosphoenolpyruvate. 2-Phospho-D-glycerate <=> Phosphoenolpyruvate + H2O (R00658, EC 4.2.1.11). Catalysed by enolase 1/2/3: eno (A3Q41_02855).
10. Phosphoenolpyruvate => Pyruvate. ATP + Pyruvate <=> ADP + Phosphoenolpyruvate (R00200, EC 2.7.1.40). Catalysed by pyruvate kinase: pyk (A3Q41_04215).

[Reaction sequence 3]
1. Acetyl-CoA + Oxaloacetate <=> Citrate. Citrate + CoA <=> Acetyl-CoA + H2O + Oxaloacetate (R00351, EC 2.3.3.1). Catalysed by citrate synthase: citA_1 (A3Q41_02184), prpC2 (A3Q41_02185), citA_2 (A3Q41_02654), gltA2 (A3Q41_02659).
2. Citrate => Isocitrate. Citrate <=> cis-Aconitate + H2O (R01325, EC 4.2.1.3). Catalysed by aconitate hydratase A / 2-methylisocitrate dehydratase: acnA (A3Q41_03945). Then: Isocitrate <=> cis-Aconitate + H2O (R01900, EC 4.2.1.3). Catalysed by aconitate hydratase A / 2-methylisocitrate dehydratase: acnA. Alternatively: Citrate <=> Isocitrate (R01324, EC 4.2.1.3). Catalysed by aconitate hydratase A / 2-methylisocitrate dehydratase: acnA.
3. Isocitrate => 2-Oxoglutarate. Isocitrate + NADP+ <=> Oxalosuccinate + NADPH + H+ (R01899, EC 1.1.1.42). Catalysed by isocitrate dehydrogenase: icd (A3Q41_04869). Then: Oxalosuccinate <=> 2-Oxoglutarate + CO2 (R00268, EC 1.1.1.42). Catalysed by isocitrate dehydrogenase: icd. Alternatively: Isocitrate + NADP+ <=> 2-Oxoglutarate + CO2 + NADPH + H+ (R00267, EC 1.1.1.42). Catalysed by isocitrate dehydrogenase: icd.
4. 2-Oxoglutarate + Enzyme N6-(lipoyl)lysine => [Dihydrolipoyllysine-residue succinyltransferase] S-succinyldihydrolipoyllysine. 2-Oxoglutarate + Thiamin diphosphate <=> 3-Carboxy-1-hydroxypropyl-ThPP + CO2 (R00621, EC 1.2.4.2). Catalysed by multifunctional 2-oxoglutarate metabolism enzyme: kgd (A3Q41_00183). Then: 3-Carboxy-1-hydroxypropyl-ThPP + Enzyme N6-(lipoyl)lysine <=> [Dihydrolipoyllysine-residue succinyltransferase] S-succinyldihydrolipoyllysine + Thiamin diphosphate (R03316, EC 1.2.4.2). Catalysed by multifunctional 2-oxoglutarate metabolism enzyme: kgd. Alternatively: 2-Oxoglutarate + Enzyme N6-(lipoyl)lysine <=> [Dihydrolipoyllysine-residue succinyltransferase] S-succinyldihydrolipoyllysine + CO2 (R01700, EC 1.2.4.2). Catalysed by multifunctional 2-oxoglutarate metabolism enzyme: kgd.
5. [Dihydrolipoyllysine-residue succinyltransferase] S-succinyldihydrolipoyllysine => Succinyl-CoA + Enzyme N6-(dihydrolipoyl)lysine. Succinyl-CoA + Enzyme N6-(dihydrolipoyl)lysine <=> CoA + [Dihydrolipoyllysine-residue succinyltransferase] S-succinyldihydrolipoyllysine (R02570, EC 2.3.1.61). Catalysed by multifunctional 2-oxoglutarate metabolism enzyme: kgd.
6. Enzyme N6-(dihydrolipoyl)lysine => Enzyme N6-(lipoyl)lysine. Enzyme N6-(dihydrolipoyl)lysine + NAD+ <=> Enzyme N6-(lipoyl)lysine + NADH + H+ (R07618, EC 1.8.1.4). Catalysed by dihydrolipoyl dehydrogenase: lpdC (A3Q41_00638), pdhD (A3Q41_01139).
7. Succinyl-CoA <=> Succinate. ATP + Succinate + CoA <=> ADP + Orthophosphate + Succinyl-CoA (R00405, EC 6.2.1.5). Catalysed by succinyl-CoA synthetase alpha subunit: sucD (A3Q41_02745); succinyl-CoA synthetase beta subunit: sucC (A3Q41_02744).
8. Succinate <=> Fumarate. Quinone + Succinate <=> Hydroquinone + Fumarate (R02164, EC 1.3.5.1). Catalysed by succinate dehydrogenase flavoprotein subunit: sdhA (A3Q41_03281); succinate dehydrogenase iron-sulfur subunit: sdhB (A3Q41_03280); succinate dehydrogenase cytochrome b subunit: sdhC (A3Q41_03283); succinate dehydrogenase membrane anchor subunit: A3Q41_03282.
9. Fumarate <=> (S)-Malate. (S)-Malate <=> Fumarate + H2O (R01082, EC 4.2.1.2). Catalysed by fumarate hydratase, class II: fumC (A3Q41_00307).
10. (S)-Malate => Oxaloacetate. (S)-Malate + Quinone <=> Oxaloacetate + Hydroquinone (R00361, EC 1.1.5.4). Catalysed by malate dehydrogenase (quinone): mqo (A3Q41_03633).

[Reaction sequence 4]
1. Glycine + Lipoylprotein <=> [Protein]-S8-aminomethyldihydrolipoyllysine + CO2 (R03425, EC 1.4.4.2). Catalysed by glycine cleavage system P protein (glycine dehydrogenase): gcvP (A3Q41_04089).
2. [Protein]-S8-aminomethyldihydrolipoyllysine + Tetrahydrofolate <=> Dihydrolipoylprotein + 5,10-Methylenetetrahydrofolate + Ammonia (R04125, EC 2.1.2.10). Catalysed by glycine cleavage system T protein (aminomethyltransferase): gcvT_2 (A3Q41_04357).
3. Dihydrolipoylprotein => Lipoylprotein. Dihydrolipoylprotein + NAD+ <=> Lipoylprotein + NADH + H+ (R03815, EC 1.8.1.4). Catalysed by dihydrolipoyl dehydrogenase: lpdC, pdhD.
4. From the substrate of step 2: Glycine + Tetrahydrofolate => Ammonia + 5,10-Methylenetetrahydrofolate. Glycine + Tetrahydrofolate + NAD+ <=> 5,10-Methylenetetrahydrofolate + Ammonia + CO2 + NADH + H+ (R01221, EC 1.4.1.27). Catalysed by glycine cleavage system P protein (glycine dehydrogenase): gcvP; dihydrolipoyl dehydrogenase: lpdC, pdhD; glycine cleavage system T protein (aminomethyltransferase): gcvT_2; glycine cleavage system H protein: gcvH_1 (A3Q41_01245), gcvH_2 (A3Q41_04094).

[Reaction sequence 5]
1. 3-Phospho-D-glycerate => 3-Phosphonooxypyruvate. 3-Phospho-D-glycerate + NAD+ <=> 3-Phosphonooxypyruvate + NADH + H+ (R01513, EC 1.1.1.95). Catalysed by D-3-phosphoglycerate dehydrogenase / 2-oxoglutarate reductase: serA (A3Q41_03538).
2. 3-Phosphonooxypyruvate => O-Phospho-L-serine. O-Phospho-L-serine + 2-Oxoglutarate <=> 3-Phosphonooxypyruvate + L-Glutamate (R04173, EC 2.6.1.52). Catalysed by phosphoserine aminotransferase: serC (A3Q41_02653).
3. O-Phospho-L-serine => L-Serine. O-Phospho-L-serine + H2O <=> L-Serine + Orthophosphate (R00582, EC 3.1.3.3). Catalysed by phosphoserine phosphatase: serB_2 (A3Q41_03496).

[Reaction sequence 6]
1. Propanoyl-CoA => (S)-Methylmalonyl-CoA. ATP + Propanoyl-CoA + HCO3- <=> ADP + Orthophosphate + (S)-Methylmalonyl-CoA (R01859, EC 6.4.1.3). Catalysed by acetyl-CoA/propionyl-CoA/long-chain acyl-CoA carboxylase, biotin carboxylase, biotin carboxyl carrier protein: accC_2 (A3Q41_03030), accC_3 (A3Q41_03337); acetyl-CoA/propionyl-CoA carboxylase carboxyl transferase subunit: accD6 (A3Q41_04410); propionyl-CoA/long-chain acyl-CoA carboxylase carboxyl transferase subunit: accD5_3 (A3Q41_03028), accD5_4 (A3Q41_03350).
2. (S)-Methylmalonyl-CoA => (R)-Methylmalonyl-CoA. (R)-Methylmalonyl-CoA <=> (S)-Methylmalonyl-CoA (R02765, EC 5.1.99.1). Catalysed by methylmalonyl-CoA/ethylmalonyl-CoA epimerase: A3Q41_04659.
3. (R)-Methylmalonyl-CoA <=> Succinyl-CoA (R00833, EC 5.4.99.2). Catalysed by methylmalonyl-CoA mutase: mutA (A3Q41_03961), mutB (A3Q41_03962).

[Reaction sequence 7]
1. Acetyl-CoA <=> Acetyl phosphate. Acetyl-CoA + Orthophosphate <=> CoA + Acetyl phosphate (R00230, EC 2.3.1.8). Catalysed by phosphate acetyltransferase: pta (A3Q41_00715).
2. Acetyl phosphate <=> Acetate. ATP + Acetate <=> ADP + Acetyl phosphate (R00315, EC 2.7.2.1). Catalysed by acetate kinase: ackA (A3Q41_00714).

[Reaction sequence 8 (genes listed for only part of it)]
1. CO2 + D-Ribulose 1,5-bisphosphate => 3-Phospho-D-glycerate. Reaction R00024. No gene is listed for this step.
2. 3-Phospho-D-glycerate <=> 3-Phospho-D-glyceroyl phosphate. Reaction R01512 (pgk), as in step 7 of reaction sequence 2.
3. 3-Phospho-D-glyceroyl phosphate <=> D-Glyceraldehyde 3-phosphate. Reaction R01061 (gapA), as in step 6 of reaction sequence 2.
4. D-Glyceraldehyde 3-phosphate <=> Glycerone phosphate. Reaction R01015 (tpiA), as in step 5 of reaction sequence 2.
5. D-Glyceraldehyde 3-phosphate + Glycerone phosphate <=> D-Fructose 1,6-bisphosphate. Reaction R01068 (fba_1, fba_2), as in step 4 of reaction sequence 2.
6. D-Fructose 1,6-bisphosphate => D-Fructose 6-phosphate. D-Fructose 1,6-bisphosphate + H2O <=> D-Fructose 6-phosphate + Orthophosphate (R00762, EC 3.1.3.11). Catalysed by fructose-1,6-bisphosphatase II: glpX (A3Q41_00306).
7. D-Fructose 6-phosphate + D-Glyceraldehyde 3-phosphate <=> D-Erythrose 4-phosphate + D-Xylulose 5-phosphate. Reaction R01067 (fas2, tkt), as in step 8 of reaction sequence 1.
8. D-Erythrose 4-phosphate + Glycerone phosphate => Sedoheptulose 1,7-bisphosphate. Sedoheptulose 1,7-bisphosphate <=> Glycerone phosphate + D-Erythrose 4-phosphate (R01829, EC 4.1.2.13). Catalysed by fructose-bisphosphate aldolase, class II: fba_1, fba_2.
9. From the product of step 7: D-Erythrose 4-phosphate + D-Fructose 6-phosphate <=> Sedoheptulose 7-phosphate + D-Glyceraldehyde 3-phosphate. Reaction R08575 (tal), as in step 7 of reaction sequence 1.
10. From the product of step 8: Sedoheptulose 1,7-bisphosphate => Sedoheptulose 7-phosphate. Reaction R01845. No gene is listed for this step.
11. Sedoheptulose 7-phosphate + D-Glyceraldehyde 3-phosphate <=> D-Ribose 5-phosphate + D-Xylulose 5-phosphate. Reaction R01641 (fas2, tkt), as in step 6 of reaction sequence 1.
12. D-Ribose 5-phosphate <=> D-Ribulose 5-phosphate. Reaction R01056 (rpiB), as in step 5 of reaction sequence 1.
13. From the product of step 11: D-Xylulose 5-phosphate <=> D-Ribulose 5-phosphate. Reaction R01529 (rpe), as in step 4 of reaction sequence 1.
14. D-Ribulose 5-phosphate => D-Ribulose 1,5-bisphosphate. Reaction R01523. No gene is listed for this step.

[Reaction sequence 9 (genes listed for only part of it)]
1. D-Gluconic acid => 2-Dehydro-3-deoxy-D-gluconate. Reaction R01538. No gene is listed for this step.
2. 2-Dehydro-3-deoxy-D-gluconate => 2-Dehydro-3-deoxy-6-phospho-D-gluconate. ATP + 2-Dehydro-3-deoxy-D-gluconate <=> ADP + 2-Dehydro-3-deoxy-6-phospho-D-gluconate (R01541, EC 2.7.1.45). Catalysed by 2-dehydro-3-deoxygluconokinase: kdgK_1 (A3Q41_02018), kdgK_3 (A3Q41_04668).
3. 2-Dehydro-3-deoxy-6-phospho-D-gluconate <=> D-Glyceraldehyde 3-phosphate + Pyruvate (R05605, EC 4.1.2.14). Catalysed by 2-dehydro-3-deoxyphosphogluconate aldolase / (4S)-4-hydroxy-2-oxoglutarate aldolase: eda (A3Q41_02020), kdgA (A3Q41_04671).
4. D-Glyceraldehyde 3-phosphate <=> 3-Phospho-D-glyceroyl phosphate. Reaction R01061 (gapA), as in step 6 of reaction sequence 2.
5. 3-Phospho-D-glyceroyl phosphate <=> 3-Phospho-D-glycerate. Reaction R01512 (pgk), as in step 7 of reaction sequence 2.

[Reaction sequence 10 (genes listed for only part of it)]
1. Acetyl-CoA + Oxaloacetate <=> Citrate. Reaction R00351 (citA_1, prpC2, citA_2, gltA2), as in step 1 of reaction sequence 3.
2. Citrate => cis-Aconitate. Reaction R01325 (acnA), as in step 2 of reaction sequence 3.
3. cis-Aconitate => Isocitrate. Reaction R01900 (acnA), as in step 2 of reaction sequence 3.
4. Isocitrate => Glyoxylate. Isocitrate <=> Succinate + Glyoxylate (R00479, EC 4.1.3.1). Catalysed by isocitrate/methylisocitrate lyase: aceA (A3Q41_00615).
5. Acetyl-CoA + Glyoxylate <=> (S)-Malate. (S)-Malate + CoA <=> Acetyl-CoA + H2O + Glyoxylate (R00472, EC 2.3.3.9). Catalysed by malate synthase: glcB_2 (A3Q41_04086).
6. (S)-Malate <=> Oxaloacetate. Reaction R00342. No gene is listed for this step.

[Further reactions]
- Acetyl-CoA => Malonyl-CoA. ATP + Acetyl-CoA + HCO3- <=> ADP + Orthophosphate + Malonyl-CoA (R00742, EC 6.4.1.2). Catalysed by acetyl-CoA carboxylase biotin carboxyl carrier protein: A3Q41_03395; acetyl-CoA/propionyl-CoA/long-chain acyl-CoA carboxylase, biotin carboxylase, biotin carboxyl carrier protein: accC_2, accC_3; acetyl-CoA/propionyl-CoA carboxylase carboxyl transferase subunit: accD6.
- 3-Hydroxypropionyl-CoA => Propenoyl-CoA. 3-Hydroxypropionyl-CoA <=> Propenoyl-CoA + H2O (R03045, EC 4.2.1.17). Catalysed by 3-hydroxyacyl-CoA dehydrogenase / enoyl-CoA hydratase / 3-hydroxybutyryl-CoA epimerase: fadJ_1 (A3Q41_01035), fadJ_2 (A3Q41_01197), fadJ_3 (A3Q41_02347).
- 3-Methylfumaryl-CoA => (3S)-Citramalyl-CoA. 3-Methylfumaryl-CoA + H2O <=> (3S)-Citramalyl-CoA (R09282, EC 4.2.1.153). Catalysed by 3-methylfumaryl-CoA hydratase: meh (A3Q41_04797).
- Crotonoyl-CoA <=> (S)-3-Hydroxybutanoyl-CoA. (S)-3-Hydroxybutanoyl-CoA <=> Crotonoyl-CoA + H2O (R03026, EC 4.2.1.150, 4.2.1.17). Catalysed by short-chain-enoyl-CoA hydratase: crt_2 (A3Q41_00170), crt_6 (A3Q41_02904); 3-hydroxyacyl-CoA dehydrogenase / enoyl-CoA hydratase / 3-hydroxybutyryl-CoA epimerase: fadJ_1, fadJ_2, fadJ_3.
- (S)-3-Hydroxybutanoyl-CoA <=> Acetoacetyl-CoA. (S)-3-Hydroxybutanoyl-CoA + NAD+ <=> Acetoacetyl-CoA + NADH + H+ (R01975, EC 1.1.1.35). Catalysed by 3-hydroxyacyl-CoA dehydrogenase: hbd_2 (A3Q41_03003); 3-hydroxyacyl-CoA dehydrogenase / enoyl-CoA hydratase / 3-hydroxybutyryl-CoA epimerase: fadJ_1, fadJ_2, fadJ_3.
- Acetoacetyl-CoA <=> Acetyl-CoA. 2 Acetyl-CoA <=> CoA + Acetoacetyl-CoA (R00238, EC 2.3.1.9). Catalysed by acetyl-CoA C-acetyltransferase: A3Q41_00363, fadA_1 (A3Q41_01036), A3Q41_01228, fadI (A3Q41_01972), fadA_3 (A3Q41_02247), fadA_4 (A3Q41_02348), fadA_5 (A3Q41_03093), pcaF (A3Q41_04524), A3Q41_04658.
- Phosphoenolpyruvate => Oxaloacetate. Orthophosphate + Oxaloacetate <=> H2O + Phosphoenolpyruvate + CO2 (R00345, EC 4.1.1.31). Catalysed by phosphoenolpyruvate carboxylase: ppc (A3Q41_03920).
- (2S)-Ethylmalonyl-CoA <=> (2R)-Ethylmalonyl-CoA (R09979, EC 5.1.99.1). Catalysed by methylmalonyl-CoA/ethylmalonyl-CoA epimerase: A3Q41_04659.
- Pyruvate => Oxaloacetate. ATP + Pyruvate + HCO3- <=> ADP + Orthophosphate + Oxaloacetate (R00344, EC 6.4.1.1). Catalysed by pyruvate carboxylase: cfiB (A3Q41_03567).
- Hydrogen peroxide => Oxygen. 2 Hydrogen peroxide <=> Oxygen + 2 H2O (R00009, EC 1.11.1.6). Catalysed by catalase: katA (A3Q41_00994), katE (A3Q41_02073).
- Glycine => L-Serine. 5,10-Methylenetetrahydrofolate + Glycine + H2O <=> Tetrahydrofolate + L-Serine (R00945, EC 2.1.2.1). Catalysed by glycine hydroxymethyltransferase: glyA1 (A3Q41_00312), glyA2 (A3Q41_01239).
- (S)-Malate <=> Pyruvate. (S)-Malate + NAD+ <=> Pyruvate + CO2 + NADH + H+ (R00214, EC 1.1.1.38). Catalysed by malate dehydrogenase (oxaloacetate-decarboxylating): A3Q41_00193.
- Acetate => Acetyl-CoA. ATP + Acetate + CoA <=> AMP + Diphosphate + Acetyl-CoA (R00235, EC 6.2.1.1). Catalysed by acetyl-CoA synthetase: acsA_1 (A3Q41_00966), acsA_2 (A3Q41_01920).
- 10-Formyltetrahydrofolate => 5,10-Methenyltetrahydrofolate. 5,10-Methenyltetrahydrofolate + H2O <=> 10-Formyltetrahydrofolate + H+ (R01655, EC 3.5.4.9). Catalysed by methylenetetrahydrofolate dehydrogenase (NADP+) / methenyltetrahydrofolate cyclohydrolase: folD_1 (A3Q41_01256), folD_2 (A3Q41_03260).
- 5,10-Methenyltetrahydrofolate => 5,10-Methylenetetrahydrofolate. 5,10-Methylenetetrahydrofolate + NADP+ <=> 5,10-Methenyltetrahydrofolate + NADPH (R01220, EC 1.5.1.5). Catalysed by methylenetetrahydrofolate dehydrogenase (NADP+) / methenyltetrahydrofolate cyclohydrolase: folD_1, folD_2.
- 5,10-Methylenetetrahydrofolate => 5-Methyltetrahydrofolate. 5-Methyltetrahydrofolate + NAD+ <=> 5,10-Methylenetetrahydrofolate + NADH + H+ (R07168, EC 1.5.1.54). Catalysed by methylenetetrahydrofolate reductase (NADH): metF (A3Q41_04313).
- Propanoyl-CoA => Propenoyl-CoA. Propanoyl-CoA + Oxygen <=> Propenoyl-CoA + Hydrogen peroxide (R12356, EC 1.3.3.6). Catalysed by acyl-CoA oxidase: acrC_1 (A3Q41_00537).
- 3-Oxopropanoate => Acetyl-CoA. 3-Oxopropanoate + CoA + NAD+ <=> Acetyl-CoA + CO2 + NADH + H+ (R00705, EC 1.2.1.18, 1.2.1.27). Catalysed by malonate-semialdehyde dehydrogenase (acetylating) / methylmalonate-semialdehyde dehydrogenase: bauC_1 (A3Q41_00079), bauC_2 (A3Q41_04394).
- 3-Oxopropanoate => Acetyl-CoA. 3-Oxopropanoate + CoA + NADP+ <=> Acetyl-CoA + CO2 + NADPH + H+ (R00706, EC 1.2.1.18). Catalysed by malonate-semialdehyde dehydrogenase (acetylating) / methylmalonate-semialdehyde dehydrogenase: bauC_1, bauC_2.
- O-Acetyl-L-serine + Hydrogen sulfide => L-Cysteine. O-Acetyl-L-serine + Hydrogen sulfide <=> L-Cysteine + Acetate (R00897, EC 2.5.1.47). Catalysed by cysteine synthase: sbnA (A3Q41_00518).
- D-Ribose 5-phosphate <=> 5-Phospho-alpha-D-ribose 1-diphosphate. ATP + D-Ribose 5-phosphate <=> AMP + 5-Phospho-alpha-D-ribose 1-diphosphate (R01049, EC 2.7.6.1). Catalysed by ribose-phosphate pyrophosphokinase: prs (A3Q41_02841).
- (Z)-But-2-ene-1,2,3-tricarboxylate <=> (2S,3R)-3-Hydroxybutane-1,2,3-tricarboxylate. (2S,3R)-3-Hydroxybutane-1,2,3-tricarboxylate <=> (Z)-But-2-ene-1,2,3-tricarboxylate + H2O (R04425, EC 4.2.1.99). Catalysed by aconitate hydratase A / 2-methylisocitrate dehydratase: acnA.
- Pyruvate => Acetyl-CoA. Pyruvate + CoA + NAD+ <=> Acetyl-CoA + CO2 + NADH + H+ (R00209, EC 1.2.1.104). Catalysed by pyruvate dehydrogenase E1 component: aceE_1 (A3Q41_02041), aceE_2 (A3Q41_04405); dihydrolipoyl dehydrogenase: lpdC, pdhD; pyruvate dehydrogenase E2 component (dihydrolipoyllysine-residue acetyltransferase): dlaT (A3Q41_04360).
- Butanoyl-CoA => Crotonoyl-CoA. Butanoyl-CoA + FAD <=> FADH2 + Crotonoyl-CoA (R01175, EC 1.3.3.6). Catalysed by acyl-CoA oxidase: acrC_1.
- (S)-3-Hydroxybutanoyl-CoA <=> Acetoacetyl-CoA. (S)-3-Hydroxybutanoyl-CoA + NADP+ <=> Acetoacetyl-CoA + NADPH + H+ (R01976, EC 1.1.1.157). Catalysed by 3-hydroxybutyryl-CoA dehydrogenase: fadB2_1 (A3Q41_00614), hbd_1 (A3Q41_01159), fadB2_2 (A3Q41_01871), hbd_2.
- 2-Oxoglutarate => Succinyl-CoA. 2-Oxoglutarate + CoA + NAD+ <=> Succinyl-CoA + CO2 + NADH + H+ (R08549, EC 1.2.1.105). Catalysed by dihydrolipoyl dehydrogenase: lpdC, pdhD; multifunctional 2-oxoglutarate metabolism enzyme: kgd.
- alpha-D-Glucose 6-phosphate <=> beta-D-Fructose 6-phosphate (R02740, EC 5.3.1.9). Catalysed by glucose-6-phosphate isomerase: pgi.
- L-Serine => Ammonia + Pyruvate. L-Serine <=> Pyruvate + Ammonia (R00220, EC 4.3.1.17, 4.3.1.19). Catalysed by L-serine dehydratase: sdaA (A3Q41_01246); threonine dehydratase: tdcB (A3Q41_00325), ilvA (A3Q41_04272).
- Formate => CO2. Formate + NAD+ <=> H+ + CO2 + NADH (R00519, EC 1.17.1.9). Catalysed by formate dehydrogenase subunit gamma: fdnI (A3Q41_01577).
- D-Gluconic acid => 6-Phospho-D-gluconate. ATP + D-Gluconic acid <=> ADP + 6-Phospho-D-gluconate (R01737, EC 2.7.1.12). Catalysed by gluconokinase: gntK (A3Q41_00817).
- Formaldehyde => Formate. Formaldehyde + NAD+ + H2O <=> Formate + NADH + H+ (R00604, EC 1.2.1.46). Catalysed by glutathione-independent formaldehyde dehydrogenase: fdhA (A3Q41_02990).
- Formaldehyde => Formate. 2 Formaldehyde + H2O <=> Formate + Methanol (R00614, EC 1.2.98.1). Catalysed by formaldehyde dismutase / methanol dehydrogenase: A3Q41_03101.
- Formamide => Formate + Ammonia. Formamide + H2O <=> Formate + Ammonia (R00524, EC 3.5.1.49). Catalysed by formamidase: amdA (A3Q41_01433); formamidase: amiF (A3Q41_00023).

This pathway is Carbon metabolism - Rhodococcoides fascians PBTS 2.
KEGG pathway rhs01200
Class: Pathway map

[Modules complete in this genome]
- Serine biosynthesis, glycerate-3P => serine (M00020)
- Citrate cycle, first carbon oxidation, oxaloacetate => 2-oxoglutarate (M00010)
- Citrate cycle, second carbon oxidation, 2-oxoglutarate => oxaloacetate (M00011)
- Glycolysis, core module involving three-carbon compounds (M00002)
- Pentose phosphate pathway (Pentose phosphate cycle) (M00004)
- PRPP biosynthesis, ribose-5P => PRPP (M00005)
- Pentose phosphate pathway, oxidative phase, glucose-6P => ribulose-5P (M00006)
- Glycolysis (Embden-Meyerhof pathway), glucose => pyruvate (M00001)
- Pentose phosphate pathway, non-oxidative phase, fructose-6P => ribose-5P (M00007)
- Citrate cycle (TCA cycle, Krebs cycle) (M00009)
- Propanoyl-CoA metabolism, propanoyl-CoA => succinyl-CoA (M00741)
- Glycine cleavage system (M00621)
- Phosphate acetyltransferase-acetate kinase pathway, acetyl-CoA => acetate (M00579)
- Pyruvate oxidation, pyruvate => acetyl-CoA (M00307)
